144 (SBRG/bigg_models): Inorganic Ion Transport and Metabolism
Organism: an organism or community that the file does not name
120 reactions and 79 genes.

reaction | equation | compartment | EC | gene rule | PMID
AGt3: Silver transport out via proton antiport | H+ [extracellular] + silver [cytosol] => H+ [cytosol] + silver [extracellular] | several | - | ECS88_0609 and ECS88_0610 and ECS88_0611 and ECS88_0612 | -
ARBTNR1: Aerobactin reductase | FADH2 + 2 Aerobactin => 2 H+ + 2 aerobactin minus Fe3 + 2 Fe2+ + FAD | cytosol | - | - | -
ARBTNtpp: Aerobactin secretion (to periplasm) | aerobactin minus Fe3 [cytosol] + H+ [periplasm] => H+ [cytosol] + aerobactin minus Fe3 [periplasm] | several | - | - | -
FE2t3pp: Iron (Fe+2) transport out via proton antiport (periplasm) | H+ [periplasm] + Fe2+ [cytosol] => H+ [cytosol] + Fe2+ [periplasm] | several | - | ECS88_4365 | -
FE2abcpp: Iron (II) transport via ABC system (periplasm) | H2O [cytosol] + Fe2+ [periplasm] + ATP [cytosol] => ADP [cytosol] + H+ [cytosol] + Phosphate [cytosol] + Fe2+ [cytosol] | several | - | ECS88_3796 | -
FE2t2pp: Iron (II) transport in via proton symport (periplasm) | Fe2+ [periplasm] + H+ [periplasm] => H+ [cytosol] + Fe2+ [cytosol] | several | - | ECS88_2586 | -
FE2tpp: Iron (+2) transport in via permease (no H+) | Fe2+ [periplasm] => Fe2+ [cytosol] | several | - | ECS88_3437 | -
FEROpp: Ferroxidase | 4 H+ + 4 Fe2+ + O2 => 2 H2O + 4 Fe3+ | periplasm | 1.16.3.1 | ECS88_0132 | -
FE3abcpp: Iron (III) transport via ABC system (periplasm to cytoplasm) | ATP [cytosol] + H2O [cytosol] + Fe3+ [periplasm] => ADP [cytosol] + H+ [cytosol] + Phosphate [cytosol] + Fe3+ [cytosol] | several | 3.6.3.30 | - | -
ARBTNR2: Aerobactin reductase | 2 Aerobactin + Reduced FMN => 2 H+ + 2 aerobactin minus Fe3 + 2 Fe2+ + FMN | cytosol | - | - | -
ARBTNR3: Aerobactin reductase | Reduced riboflavin + 2 Aerobactin => 2 H+ + 2 Fe2+ + Riboflavin + 2 aerobactin minus Fe3 | cytosol | - | - | -
ARBTNexs: Aerobactin Fe-loading reaction (spontaneous) | aerobactin minus Fe3 + Fe3+ => Aerobactin | extracellular | - | none (spontaneous) | -
CA2t3pp: Calcium (Ca+2) transport out via proton antiport (periplasm) | H+ [periplasm] + Calcium [cytosol] => H+ [cytosol] + Calcium [periplasm] | several | - | ECS88_1285 | -
CAt6pp: Calcium / sodium antiporter (1:1) | Calcium [cytosol] + Sodium [periplasm] <=> Calcium [periplasm] + Sodium [cytosol] | several | - | ECS88_3578 | -
CLt3_2pp: Chloride transport out via proton antiport (2:1) (periplasm) | H+ [cytosol] + 2 Chloride [periplasm] => H+ [periplasm] + 2 Chloride [cytosol] | several | - | ECS88_0166 or ECS88_1637 | -
CPGNR1: Coprogen(Fe(III)) reductase | 2 coprogen + FADH2 => 2 H+ + 2 coprogen unloaded (no Fe(III)) + 2 Fe2+ + FAD | cytosol | - | - | -
CPGNUtpp: Coprogen unloaded secretion | coprogen unloaded (no Fe(III)) [cytosol] + H+ [periplasm] => coprogen unloaded (no Fe(III)) [periplasm] + H+ [cytosol] | several | - | - | -
CPGNUtex: Coprogen unloaded secretion (extracellular) | H+ [periplasm] + coprogen unloaded (no Fe(III)) [periplasm] => H+ [cytosol] + coprogen unloaded (no Fe(III)) [extracellular] | several | - | - | -
CPGNexs: Coprogen Fe-loading reaction (spontaneaous) | coprogen unloaded (no Fe(III)) + Fe3+ => coprogen | extracellular | - | none (spontaneous) | -
CPGNR2: Coprogen(Fe(III)) reductase | Reduced FMN + 2 coprogen => 2 H+ + 2 coprogen unloaded (no Fe(III)) + 2 Fe2+ + FMN | cytosol | - | - | -
CPGNR3: Coprogen(Fe(III)) reductase | Reduced riboflavin + 2 coprogen => 2 H+ + 2 coprogen unloaded (no Fe(III)) + Riboflavin + 2 Fe2+ | cytosol | - | - | -
CU1abcpp: Copper (Cu +1) ABC transporter (periplasm) | H2O [cytosol] + Cu+ [cytosol] + ATP [cytosol] => H+ [cytosol] + ADP [cytosol] + Phosphate [cytosol] + Cu+ [periplasm] | several | 3.6.3.54 | ECS88_0485 | -
CU1Opp: Cuprous Oxidase (Cu+1) | 4 H+ + 4 Cu+ + O2 => 4 Cu2+ + 2 H2O | periplasm | 1.16.3 | ECS88_0132 | -
CU2tpp: Copper transport in via permease (no H+) | Cu2+ [periplasm] => Cu2+ [cytosol] | several | - | ECS88_3437 | -
CU2abcpp: Copper (Cu+2) ABC transporter (periplasm) | H2O [cytosol] + ATP [cytosol] + Cu2+ [cytosol] => ADP [cytosol] + H+ [cytosol] + Phosphate [cytosol] + Cu2+ [periplasm] | several | 3.6.3, 3.6.3.4 | ECS88_3872 | -
CYANSTpp: Cyanide sulfurtransferase (periplasmic) | Thiosulfate + Hydrogen cyanide => Sulfite + H+ + Thiocyanate | periplasm | 2.8.1.1 | ECS88_1449 | -
FDMO: FMNH2-dependent monooxygenase | Isethionic acid + O2 + Reduced FMN => H2O + Glycolaldehyde + H+ + Sulfite + FMN | cytosol | 1.14.14.5 | ECS88_0963 | -
FDMO2: FMNH2-dependent monooxygenase (methanesulfonate) | O2 + Reduced FMN + methanesulfonate => H+ + H2O + Formaldehyde + FMN + Sulfite | cytosol | 1.14.14.34, 1.14.14.5, 1.14.14. | ECS88_0963 | -
FDMO3: FMNH2-dependent monooxygenase (ethanesulfonate) | Reduced FMN + O2 + ethanesulfonate => H+ + H2O + Sulfite + FMN + Acetaldehyde | cytosol | - | ECS88_0963 | -
FDMO4: FMNH2-dependent monooxygenase (butanesulfonate) | O2 + butanesulfonate + Reduced FMN => H+ + H2O + Butanal + FMN + Sulfite | cytosol | 1.14.14.5 | ECS88_0963 | -
FDMO6: FMNH2-dependent monooxygenase (sulfoacetate) | O2 + sulfoacetate + Reduced FMN => H+ + H2O + Glyoxylate + FMN + Sulfite | cytosol | - | ECS88_0963 | -
FE3DCITabcpp: Iron transport from ferric-dicitrate via ABC system (periplasm) | H2O [cytosol] + ATP [cytosol] + Fe(III)dicitrate [periplasm] => H+ [cytosol] + Fe3+ [cytosol] + 2 Citrate [cytosol] + Phosphate [cytosol] + ADP [cytosol] | several | - | ECS88_4863 and ECS88_4862 and ECS88_4861 and ECS88_4860 | -
FE3DHBZSabcpp: Ferric 2,3-dihydroxybenzoylserine transport via ABC system (periplasm) | ATP [cytosol] + ferric 2,3-dihydroxybenzoylserine [periplasm] + H2O [cytosol] => ADP [cytosol] + ferric 2,3-dihydroxybenzoylserine [cytosol] + H+ [cytosol] + Phosphate [cytosol] | several | - | ECS88_0631 and ECS88_0627 and ECS88_0629 and ECS88_0628 | -
FE3DHBZR: Release of Fe(III) from ferric 2,3-dihydroxybenzoylserine | ferric 2,3-dihydroxybenzoylserine => Fe3+ + 2,3-dihydroxybenzoylserine | cytosol | - | - | -
FE3HOXabcpp: Ferric-dicitrate transport via ABC system (periplasm) | ATP [cytosol] + Fe(III)hydroxamate [periplasm] + H2O [cytosol] => H+ [cytosol] + Fe(III)hydroxamate [cytosol] + ADP [cytosol] + Phosphate [cytosol] | several | - | ECS88_0164 and ECS88_0162 and ECS88_0163 | -
FE3HOXR1: Fe(III)hydroxamate reductase | 2 Fe(III)hydroxamate + FADH2 => 2 H+ + 2 Fe2+ + FAD + 2 Fe(III)hydoxamate, unloaded | cytosol | - | - | -
FE3HOXUtex: Fe(III)hydroxamate unloaded secretion | Fe(III)hydoxamate, unloaded [cytosol] + H+ [periplasm] => H+ [cytosol] + Fe(III)hydoxamate, unloaded [periplasm] | several | - | - | -
FE3HOXUtpp: Fe(III)hydroxamate unloaded secretion (extracellular) | H+ [periplasm] + Fe(III)hydoxamate, unloaded [periplasm] => H+ [cytosol] + Fe(III)hydoxamate, unloaded [extracellular] | several | - | - | -
FE3HOXexs: Fe(III) hydroxamate Fe-loading reaction (spontaneaous) | Fe(III)hydoxamate, unloaded + Fe3+ => Fe(III)hydroxamate | extracellular | - | none (spontaneous) | -
FE3HOXR2: Fe(III)hydroxamate reductase | 2 Fe(III)hydroxamate + Reduced FMN => 2 H+ + 2 Fe(III)hydoxamate, unloaded + 2 Fe2+ + FMN | cytosol | - | - | -
FE3HOXR3: Fe(III)hydroxamate reductase | 2 Fe(III)hydroxamate + Reduced riboflavin => 2 H+ + 2 Fe2+ + 2 Fe(III)hydoxamate, unloaded + Riboflavin | cytosol | - | - | -
FECRMabcpp: Ferrichrome transport via ABC system (periplasm) | ATP [cytosol] + Ferrichrome [periplasm] + H2O [cytosol] => ADP [cytosol] + Ferrichrome [cytosol] + H+ [cytosol] + Phosphate [cytosol] | several | 3.6.3.34 | ECS88_0164 and ECS88_0162 and ECS88_0163 | -
FECRMR1: Ferrichrome reductase | FADH2 + 2 Ferrichrome => 2 H+ + 2 Fe2+ + 2 Ferrichrome minus Fe(III) + FAD | cytosol | - | - | -
FECRMUtpp: Ferrichrome (minus Fe) secretion (to periplasm) | H+ [periplasm] + Ferrichrome minus Fe(III) [cytosol] => Ferrichrome minus Fe(III) [periplasm] + H+ [cytosol] | several | - | - | -
FECRMUtex: Ferrichrome (minus Fe) secretion (to extracellular) | Ferrichrome minus Fe(III) [periplasm] + H+ [periplasm] => Ferrichrome minus Fe(III) [extracellular] + H+ [cytosol] | several | - | - | -
FECRMexs: Ferrichrome Fe(III)-loading reaction (spontaneous) | Ferrichrome minus Fe(III) + Fe3+ => Ferrichrome | extracellular | - | none (spontaneous) | -
FECRMR2: Ferrichrome reductase | 2 Ferrichrome + Reduced FMN => 2 H+ + 2 Fe2+ + 2 Ferrichrome minus Fe(III) + FMN | cytosol | - | - | -
FECRMR3: Ferrichrome reductase | 2 Ferrichrome + Reduced riboflavin => 2 H+ + 2 Fe2+ + 2 Ferrichrome minus Fe(III) + Riboflavin | cytosol | - | - | -
FEENTERabcpp: Fe-enterobactin transport via ABC system (periplasm) | Fe-enterobactin [periplasm] + H2O [cytosol] + ATP [cytosol] => ADP [cytosol] + H+ [cytosol] + Fe-enterobactin [cytosol] + Phosphate [cytosol] | several | 3.6.3.34 | ECS88_0631 and ECS88_0627 and ECS88_0629 and ECS88_0628 | -
ENTERES2: Enterochelin Esterase (Fe containing) | Fe-enterobactin + 3 H2O => 3 H+ + Fe3+ + 3 2,3-dihydroxybenzoylserine | cytosol | - | ECS88_0623 | -
FEENTERR1: Fe-enterobactin reduction (Fe(III)-unloading) | 2 Fe-enterobactin + FADH2 => 2 H+ + 2 Enterochelin + 2 Fe2+ + FAD | cytosol | - | - | -
ENTERES: Enterochelin Esterase | Enterochelin + 3 H2O => 3 H+ + 3 2,3-dihydroxybenzoylserine | cytosol | 3.1.1 | ECS88_0623 | -
ENTERGLCT1: Glycosyl transferase | Enterochelin + UDPglucose => Enterobactin monoglycosylated + H+ + UDP | cytosol | - | iroB | -
ENTERGLCT2: Glycosyl transferase | Enterobactin monoglycosylated + UDPglucose => H+ + Salmochelin-S4 + UDP | cytosol | - | iroB | -
ENTERH: Enterobactin hydrolase | H2O + Enterochelin => 2-3-dihydroxybenzoylserine trimer | cytosol | - | ECS88_0623 | -
FEENTERR2: Fe-enterobactin reduction (Fe(III)-unloading) | 2 Fe-enterobactin + Reduced FMN => 2 H+ + 2 Enterochelin + 2 Fe2+ + FMN | cytosol | - | - | -
FEENTERR3: Fe-enterobactin reduction (Fe(III)-unloading) | 2 Fe-enterobactin + Reduced riboflavin => 2 H+ + 2 Enterochelin + 2 Fe2+ + Riboflavin | cytosol | - | - | -
FEENTERtex: Enterochelin transport (secretion periplasm) | Enterochelin [periplasm] + H+ [periplasm] => H+ [cytosol] + Enterochelin [extracellular] | several | - | ECS88_3429 | -
FEENTERexs: Enterobactin Fe(III) binding (spontaneous) | Enterochelin + Fe3+ => Fe-enterobactin | extracellular | - | none (spontaneous) | -
FEOXAMabcpp: Ferroxamine transport via ABC system (periplasm) | ferroxamine [periplasm] + H2O [cytosol] + ATP [cytosol] => ferroxamine [cytosol] + H+ [cytosol] + Phosphate [cytosol] + ADP [cytosol] | several | - | ECS88_0164 and ECS88_0162 and ECS88_0163 | -
FEOXAMR1: Ferroxamine reductase | 2 ferroxamine + FADH2 => 2 H+ + 2 Fe2+ + FAD + 2 ferroxamine minus Fe(3) | cytosol | - | ECS88_4989 | -
FEOXAMUtpp: Ferroxamine (minus Fe3) secretion (to periplasm) | ferroxamine minus Fe(3) [cytosol] + H+ [periplasm] => ferroxamine minus Fe(3) [periplasm] + H+ [cytosol] | several | - | - | -
FEOXAMUtex: Ferroxamine (minus Fe3) secretion (to extracellular) | ferroxamine minus Fe(3) [periplasm] + H+ [periplasm] => ferroxamine minus Fe(3) [extracellular] + H+ [cytosol] | several | - | - | -
FEOXAMexs: Ferroxamine Fe3-loading reaction (spontaneous) | Fe3+ + ferroxamine minus Fe(3) => ferroxamine | extracellular | - | none (spontaneous) | -
FEOXAMR2: Ferroxamine reductase | Reduced FMN + 2 ferroxamine => 2 H+ + 2 Fe2+ + FMN + 2 ferroxamine minus Fe(3) | cytosol | - | ECS88_4989 | -
FEOXAMR3: Ferroxamine reductase | 2 ferroxamine + Reduced riboflavin => 2 Fe2+ + 2 H+ + Riboflavin + 2 ferroxamine minus Fe(3) | cytosol | - | ECS88_4989 | -
H2SO: Hydrogen sulfide oxidation | 2 O2 + Hydrogen sulfide => 2 H+ + Sulfate | cytosol | - | - | -
HG2abcpp: Mercury (Hg+2) ABC transporter (periplasm) | H2O [cytosol] + ATP [cytosol] + Hg2+ [cytosol] => Hg2+ [periplasm] + H+ [cytosol] + ADP [cytosol] + Phosphate [cytosol] | several | - | ECS88_3872 | -
HG2t3pp: Mercury (Hg+2) transport out via proton antiport (periplasm) | H+ [periplasm] + Hg2+ [cytosol] => Hg2+ [periplasm] + H+ [cytosol] | several | - | ECS88_4365 | -
MG2t3_2pp: Magnesium (Mg+2) transport in/out via proton antiport (periplasm) | 2 H+ [cytosol] + magnesium [periplasm] <=> magnesium [cytosol] + 2 H+ [periplasm] | several | - | - | -
MG2tpp: Magnesium (+2) transport in via diffusion | magnesium [periplasm] => magnesium [cytosol] | several | - | ECS88_4242 | -
MG2uabcpp: Magnesium (Mg+2) ABC transporter (ubtake, periplasm) | H2O [cytosol] + ATP [cytosol] + magnesium [periplasm] => H+ [cytosol] + ADP [cytosol] + Phosphate [cytosol] + magnesium [cytosol] | several | 3.6.3.2 | ECS88_4832 | -
MOBDabcpp: Molybdate transport via ABC system (periplasm) | H2O [cytosol] + ATP [cytosol] + Molybdate [periplasm] => H+ [cytosol] + ADP [cytosol] + Molybdate [cytosol] + Phosphate [cytosol] | several | 3.6.3.29 | (ECS88_0779 and ECS88_0780 and ECS88_0781) or (ECS88_2611 and ECS88_2613 and ECS88_2612 and ECS88_4367) or (ECS88_2611 and ECS88_2614 and ECS88_2613 and ECS88_2612) | -
N2Otpp: Nitrious oxide transport (diffusion) | Nitrous oxide [periplasm] <=> Nitrous oxide [cytosol] | several | - | none (spontaneous) | -
NAt3_1p5pp: Sodium proton antiporter (H:NA is 1.5) (periplasm) | 2 Sodium [cytosol] + 3 H+ [periplasm] => 3 H+ [cytosol] + 2 Sodium [periplasm] | several | - | ECS88_1249 | -
NAt3_2pp: Sodium proton antiporter (H:NA is 2) (periplasm) | Sodium [cytosol] + 2 H+ [periplasm] => 2 H+ [cytosol] + Sodium [periplasm] | several | - | ECS88_0020 | -
NAt3pp: Sodium transport out via proton antiport (cytoplasm to periplasm) | Sodium [cytosol] + H+ [periplasm] => H+ [cytosol] + Sodium [periplasm] | several | - | ECS88_0859 or ECS88_1285 | -
NH4tpp: Ammonia reversible transport (periplasm) | Ammonium [periplasm] <=> Ammonium [cytosol] | several | - | ECS88_0448 (can also be spontaneous) | -
NOtpp: NO transport (diffusion) | Nitric oxide [periplasm] <=> Nitric oxide [cytosol] | several | - | none (spontaneous) | -
O2tpp: O2 transport via diffusion (periplasm) | O2 [periplasm] <=> O2 [cytosol] | several | - | none (spontaneous) | -
PIt2rpp: Phosphate reversible transport via symport (periplasm) | H+ [periplasm] + Phosphate [periplasm] <=> H+ [cytosol] + Phosphate [cytosol] | several | - | ECS88_3369 or ECS88_3369 | -
PIuabcpp: Phosphate transport via ABC system (uptake, periplasm) | H2O [cytosol] + ATP [cytosol] + Phosphate [periplasm] => H+ [cytosol] + ADP [cytosol] + 2 Phosphate [cytosol] | several | 3.6.3.27 | ECS88_4148 and ECS88_4147 and ECS88_4149 and ECS88_4150 | -
SELtpp: Selenate transport via proton symport (periplasm) | 2 H+ [periplasm] + Selenate [periplasm] => 2 H+ [cytosol] + Selenate [cytosol] | several | - | ECS88_2611 and ECS88_2614 and ECS88_2613 and ECS88_2612 | -
SELR: Selenate reductase | Menaquinol 8 + Selenate => selenite + H2O + Menaquinone 8 | cytosol | - | ECS88_1632 and ECS88_1632 and ECS88_1634 and ECS88_1635 | -
SELGTHR: Selenate glutathione reductase | 4 Reduced glutathione + 2 H+ + selenite => 3 H2O + Selenodiglutathione + Oxidized glutathione | cytosol | - | - | -
SELGTHR2: Selenate glutathione reductase II | NADPH + H+ + Selenodiglutathione => NADP+ + Glutathiolselenolate + Reduced glutathione | cytosol | - | - | -
SELGTHR3: Selenate glutathione reductase III | NADPH + Glutathiolselenolate => Reduced glutathione + NADP+ + Selenide | cytosol | - | - | -
ASR: Arsenate reductase | 2 Reduced glutathione + arsenate => H2O + arsenite + Oxidized glutathione | cytosol | 1.20.4.1 | ECS88_3908 and ECS88_1078 | -
SLNTtpp: Selenite transport via proton symport (periplasm) | H+ [periplasm] + selenite [periplasm] => H+ [cytosol] + selenite [cytosol] | several | - | ECS88_2611 and ECS88_2614 and ECS88_2613 and ECS88_2612 | -
SO2tpp: SO2 transport via diffusion (periplasm) | sulfur dioxide [periplasm] <=> sulfur dioxide [cytosol] | several | - | none (spontaneous) | -
SO4t2pp: Sulfate transport in via proton symport (periplasm to cytoplasm) | H+ [periplasm] + Sulfate [periplasm] => H+ [cytosol] + Sulfate [cytosol] | several | - | ECS88_1274 | -
SULabcpp: Sulfate transport via ABC system (periplasm) | H2O [cytosol] + ATP [cytosol] + Sulfate [periplasm] => ADP [cytosol] + H+ [cytosol] + Phosphate [cytosol] + Sulfate [cytosol] | several | 3.6.3.25 | (ECS88_2611 and ECS88_2614 and ECS88_2613 and ECS88_2612) or (ECS88_0779 and ECS88_0780 and ECS88_0781) or (ECS88_2611 and ECS88_2613 and ECS88_2612 and ECS88_4367) | -
TSULabcpp: Thiosulfate transport via ABC system (periplasm) | H2O [cytosol] + ATP [cytosol] + Thiosulfate [periplasm] => ADP [cytosol] + H+ [cytosol] + Phosphate [cytosol] + Thiosulfate [cytosol] | several | 3.6.3.25 | (ECS88_2611 and ECS88_2614 and ECS88_2613 and ECS88_2612) or (ECS88_2611 and ECS88_2613 and ECS88_2612 and ECS88_4367) | -
TUNGSabcpp: Tungstate transport via ABC system (periplasm) | H2O [cytosol] + tungstate [periplasm] + ATP [cytosol] => tungstate [cytosol] + H+ [cytosol] + Phosphate [cytosol] + ADP [cytosol] | several | 3.6.3.55 | ECS88_0779 and ECS88_0780 and ECS88_0781 | -
ENTERtex | H+ [periplasm] + Enterochelin [periplasm] => H+ [cytosol] + Enterochelin [extracellular] | several | - | ECS88_3429 | -
SALCHS4FEabcpp: Salmochelin S4 Fe III transport via ABC system periplasm | H2O [cytosol] + ATP [cytosol] + Salmochelin-S4-Fe-III [periplasm] => ADP [cytosol] + H+ [cytosol] + Phosphate [cytosol] + Salmochelin-S4-Fe-III [cytosol] | several | - | ECS88_0631 and ECS88_0627 and ECS88_0629 and ECS88_0628 | -
SALCHS4FEexs: Salmochelin S4 Fe III binding spontaneous | Fe3+ + Salmochelin-S4 => Salmochelin-S4-Fe-III | extracellular | - | none (spontaneous) | -
SALCHS2FEexs: Salmochelin s2 Fe III sequestration | Salmochelin-S2 + Fe3+ => Salmochelin-S2-Fe-III | extracellular | - | none (spontaneous) | -
SALCHS2FEabcpp: Salmochelin s2 Fe III transport via ABC system periplasm | H2O [cytosol] + ATP [cytosol] + Salmochelin-S2-Fe-III [periplasm] => H+ [cytosol] + ADP [cytosol] + Phosphate [cytosol] + Salmochelin-S2-Fe-III [cytosol] | several | - | ECS88_0631 and ECS88_0627 and ECS88_0629 and ECS88_0628 | -
CD2abcpp: Cadmium (Cd+2) ABC transporter (periplasm) | Cadmium [cytosol] + ATP [cytosol] + H2O [cytosol] => ADP [cytosol] + Cadmium [periplasm] + H+ [cytosol] + Phosphate [cytosol] | several | 3.6.3.3, 3.6.3.46 | ECS88_3872 | -
CD2tpp: Cadmium (+2) transport in via permease (no H+) | Cadmium [periplasm] => Cadmium [cytosol] | several | - | ECS88_3437 | -
CD2t3pp: Cadmium (Cd+2) transport out via proton antiport (periplasm) | Cadmium [cytosol] + H+ [periplasm] => H+ [cytosol] + Cadmium [periplasm] | several | - | ECS88_4365 or ECS88_0768 | -
COBALT2abcpp: Cobalt (Co+2) ABC transporter (periplasm) | H2O [cytosol] + Co2+ [cytosol] + ATP [cytosol] => ADP [cytosol] + H+ [cytosol] + Phosphate [cytosol] + Co2+ [periplasm] | several | - | ECS88_3872 | -
COBALT2tpp: Cobalt transport in via permease (no H+) | Co2+ [periplasm] => Co2+ [cytosol] | several | - | ECS88_3437 or ECS88_4242 | -
COBALT2t3pp: Cobalt (Co+2) transport out via proton antiport (periplasm) | H+ [periplasm] + Co2+ [cytosol] => H+ [cytosol] + Co2+ [periplasm] | several | - | ECS88_0768 or ECS88_4365 | -
Kabcpp: Potassium ABC transporter (periplasm) | H2O [cytosol] + ATP [cytosol] + potassium [periplasm] => ADP [cytosol] + H+ [cytosol] + potassium [cytosol] + Phosphate [cytosol] | several | 3.6.3.10, 3.6.3.12 | (ECS88_0732 and ECS88_0731 and ECS88_0730) or (ECS88_0732 and ECS88_0731 and ECS88_0730 and ECS88_0733) | -
Kt3pp: Potassium transport out via proton antiport (periplasm) | H+ [periplasm] + potassium [cytosol] => H+ [cytosol] + potassium [periplasm] | several | - | ECS88_1285 or ECS88_0859 or ECS88_3739 or ECS88_0050 | -
Kt2pp: Potassium transport in via proton symport (periplasm) | potassium [periplasm] + H+ [periplasm] => H+ [cytosol] + potassium [cytosol] | several | - | (ECS88_1437 and ECS88_3677 and ECS88_4297) or ECS88_1319 or ECS88_4169 | -
MN2t3pp: Manganese (Mn+2) transport out via proton antiport (periplasm) | H+ [periplasm] + Mn2+ [cytosol] => H+ [cytosol] + Mn2+ [periplasm] | several | - | ECS88_4365 or ECS88_0768 | -
MN2tpp: Manganese transport in via permease (no H+) | Mn2+ [periplasm] => Mn2+ [cytosol] | several | - | ECS88_3437 | -
NI2abcpp: Nickle (Ni+2) ABC transporter (periplasm) | H2O [cytosol] + nickel [cytosol] + ATP [cytosol] => ADP [cytosol] + nickel [periplasm] + H+ [cytosol] + Phosphate [cytosol] | several | 3.6.3.24 | ECS88_3872 | -
NI2tpp: Nickel (+2) transport in via permease (no H+) | nickel [periplasm] => nickel [cytosol] | several | - | ECS88_4242 | -
NI2t3pp: Nickle (Ni+2) transport out via proton antiport (periplasm) | H+ [periplasm] + nickel [cytosol] => H+ [cytosol] + nickel [periplasm] | several | - | ECS88_4365 or ECS88_0768 | -
NI2uabcpp: Nickel transport via ABC system (uptake, periplasm) | H2O [cytosol] + nickel [periplasm] + ATP [cytosol] => ADP [cytosol] + H+ [cytosol] + nickel [cytosol] + Phosphate [cytosol] | several | 3.6.3.24 | (ECS88_3879 and ECS88_3880 and ECS88_3881 and ECS88_3882 and ECS88_3883) or ECS88_4832 | -
NO2t2rpp: Nitrite transport in via proton symport, reversible (periplasm) | H+ [periplasm] + Nitrite [periplasm] <=> Nitrite [cytosol] + H+ [cytosol] | several | - | ECS88_3758 or ECS88_1293 | -
NO3t7pp: Nitrate transport in via nitrite antiport (periplasm) | Nitrite [cytosol] + Nitrate [periplasm] => Nitrite [periplasm] + Nitrate [cytosol] | several | - | ECS88_1293 or ECS88_1293 | -
ZN2abcpp: Zinc (Zn+2) ABC transporter, efflux (periplasm) | H2O [cytosol] + ATP [cytosol] + Zinc [cytosol] => ADP [cytosol] + H+ [cytosol] + Phosphate [cytosol] + Zinc [periplasm] | several | 3.6.3.5 | ECS88_3872 | -
ZN2tpp: Zinc transport in via permease (no H+) | Zinc [periplasm] => Zinc [cytosol] | several | - | ECS88_3437 | -
ZN2t3pp: Zinc (Zn+2) transport out via proton antiport (periplasm) | Zinc [cytosol] + H+ [periplasm] => H+ [cytosol] + Zinc [periplasm] | several | - | ECS88_4365 or ECS88_0768 | -
ZNabcpp: Zinc (Zn+2) transport via ABC system (periplasm) | H2O [cytosol] + ATP [cytosol] + Zinc [periplasm] => ADP [cytosol] + H+ [cytosol] + Phosphate [cytosol] + Zinc [cytosol] | several | 3.6.3.5 | ECS88_1914 and ECS88_1916 and ECS88_1915 | -